One subsystem of Halomonas_RASTV1 (EnuhBlaise/Halomonas-elongata-Genome-Scale-Model), a genome-scale metabolic model of an organism or community that the file does not name: 4 reactions and 3 genes.
The model file names no subsystems; reactions are grouped by the subsystem or pathway that their identifiers have in BiGG, VMH, KEGG or MetaCyc, so a group may be only a fragment of its pathway.

reaction | equation | compartment | EC | gene rule | PMID
Dihydroxy acid dehydratase  2 3 dihydroxy 3 methylpentanoate | (R)-2,3-Dihydroxy-3-methylpentanoate → H2O + R 2 Oxo 3 methylpentanoate | cytosol | - | fig_6666666_879901_peg_1065 | -
Isoleucine dehydrogenase | H2O + L-Isoleucine + Nicotinamide adenine dinucleotide ⇌ H+ + Nicotinamide adenine dinucleotide - reduced + Ammonium + R 2 Oxo 3 methylpentanoate | cytosol | 1.4.1.20, 1.4.1.9 | fig_6666666_879901_peg_162 | -
Histidinol phosphate transaminase | L-Glutamate + 3-(Imidazol-4-yl)-2-oxopropyl phosphate → 2-Oxoglutarate + H+ + L-Histidinol phosphate | cytosol | 2.6.1.9 | fig_6666666_879901_peg_1624 | -
O succinylhomoserine lyase  methanethiol | O-Succinyl-L-homoserine + Methanethiol → H+ + L-Methionine + Succinate | cytosol | 4.2.99.9 | - | -

Subsystem: Amino acids and related molecules